Oxidative Phosphorylation in Escherichia coli
Subsystem of Escherichia coli str. K-12 substr. MG1655 (cgj-tang/MAMBO_MCMC_run), a genome-scale metabolic model of Escherichia coli. It holds 32 reactions and 81 genes.
The model file names no subsystems; reactions are grouped by the subsystem or pathway that their identifiers have in BiGG, VMH, KEGG or MetaCyc, so a group may be only a fragment of its pathway.

1. Cytochrome Cbb3 oxidase (Ubiquinol) (CCOuq), EC 1.10.3.10
   4 proton [cytosol] + 0.5 O2 [cytosol] + Ubiquinol-8 [cytosol] => Water [cytosol] + 4 proton [extracellular] + Ubiquinone-8 [cytosol]

2. gamma-butyrobetainyl-CoA: carnitine CoA transferase (CRNBTCT), EC 2.8.3.21
   gamma-butyrobetainyl-CoA + L-Carnitine <=> L-Carnitinyl-CoA + gamma-butyrobetaine  (cytosol)

3. crotonobetainyl-CoA: carnitine CoA transferase (CRNCBCT), EC 2.8.3.21
   L-Carnitine + crotonobetainyl-CoA <=> L-Carnitinyl-CoA + crotonobetaine  (cytosol)
   Genes: 0000000.0.peg.37

4. Carnityl-CoA dehydratse (CRNCDH), EC 4.2.1.149
   L-Carnitinyl-CoA <=> crotonobetainyl-CoA + Water  (cytosol)
   Genes: 0000000.0.peg.35

5. cytochrome oxidase bd (ubiquinol-8: 2 protons) (CYTBD), EC 1.10.3.14
   2 proton [cytosol] + 0.5 O2 [cytosol] + Ubiquinol-8 [cytosol] => Water [cytosol] + 2 proton [extracellular] + Ubiquinone-8 [cytosol]
   Genes: (0000000.0.peg.1012 and 0000000.0.peg.1013) or (0000000.0.peg.446 and 0000000.0.peg.447 and 0000000.0.peg.448 and 0000000.0.peg.449) or 0000000.0.peg.751 or (0000000.0.peg.764 and 0000000.0.peg.765) or (0000000.0.peg.915 and 0000000.0.peg.916)

6. formate dehydrogenase (quinone-8: 2 protons) (FDH2), EC 1.1.5.6
   Formate [cytosol] + 3 proton [cytosol] + Ubiquinone-8 [cytosol] => carbon dioxide [cytosol] + 2 proton [extracellular] + Ubiquinol-8 [cytosol]
   Genes: 0000000.0.peg.1540 and 0000000.0.peg.1541 and 0000000.0.peg.1542 and 0000000.0.peg.4006 and 0000000.0.peg.4007 and 0000000.0.peg.4008 and 0000000.0.peg.4203

7. glycerol-3-phosphate dehydrogenase (ubiquinone-8) (G3PD5), EC 1.1.99.5
   Glycerol 3-phosphate + Ubiquinone-8 => Dihydroxyacetone phosphate + Ubiquinol-8  (cytosol)
   Genes: (0000000.0.peg.2330 and 0000000.0.peg.2331 and 0000000.0.peg.2332) or 0000000.0.peg.3521

8. Glucose dehydrogenase (ubiquinone-8 as acceptor) (GLCDe)
   D-glucose [extracellular] + Water [extracellular] + Ubiquinone-8 [cytosol] => D-gluconate [extracellular] + proton [extracellular] + Ubiquinol-8 [cytosol]
   Genes: 0000000.0.peg.127 or 0000000.0.peg.864

9. hydrogenase (ubiquinone-8: 2 protons) (HYD1), EC 1.12.99.6
   Hydrogen [cytosol] + 2 proton [cytosol] + Ubiquinone-8 [cytosol] => 2 proton [extracellular] + Ubiquinol-8 [cytosol]
   Genes: (0000000.0.peg.1006 and 0000000.0.peg.1007 and 0000000.0.peg.1008 and 0000000.0.peg.1012 and 0000000.0.peg.2578 and 0000000.0.peg.2811 and 0000000.0.peg.2812 and 0000000.0.peg.2813 and 0000000.0.peg.2814 and 0000000.0.peg.2815 and 0000000.0.peg.2816 and 0000000.0.peg.764) or (0000000.0.peg.3089 and 0000000.0.peg.3092)

10. D-lactate dehydrogenase (LDH_D2), EC 1.1.2.4
   (R)-lactate + Ubiquinone-8 => pyruvate + Ubiquinol-8  (cytosol)
   Genes: 0000000.0.peg.1443 or 0000000.0.peg.2214

11. pyruvate oxidase (POX), EC 1.2.2.2
   Water + pyruvate + Ubiquinone-8 => acetate + carbon dioxide + Ubiquinol-8  (cytosol)
   Genes: 0000000.0.peg.900

12. L-Lactate dehydrogenase (ubiquinone) (L_LACD2), EC 1.1.2.3
   (S)-lactate + Ubiquinone-8 => pyruvate + Ubiquinol-8  (cytosol)
   Genes: 0000000.0.peg.3724

13. NADH dehydrogenase (ubiquinone-8 ) (NADH5), EC 1.6.5.3
   proton + Nicotinamide adenine dinucleotide - reduced + Ubiquinone-8 => Nicotinamide adenine dinucleotide + Ubiquinol-8  (cytosol)
   Genes: 0000000.0.peg.1153

14. Nitrate reductase (Ubiquinol-8) (NO3R1), EC 1.7.99.4
   2 proton [cytosol] + Nitrate [cytosol] + Ubiquinol-8 [cytosol] => Water [cytosol] + 2 proton [extracellular] + Nitrite [cytosol] + Ubiquinone-8 [cytosol]
   Genes: (0000000.0.peg.1276 and 0000000.0.peg.1277 and 0000000.0.peg.1278 and 0000000.0.peg.1279) or (0000000.0.peg.1531 and 0000000.0.peg.1532 and 0000000.0.peg.1533 and 0000000.0.peg.1534) or (0000000.0.peg.2291 and 0000000.0.peg.2292 and 0000000.0.peg.2293 and 0000000.0.peg.2294 and 0000000.0.peg.2295)

15. nitrite Reductase (NADH) (NTRIR2x), EC 1.7.1.15
   5 proton + 3 Nicotinamide adenine dinucleotide - reduced + Nitrite => 2 Water + 3 Nicotinamide adenine dinucleotide + Ammonium  (cytosol)
   Genes: 0000000.0.peg.3459 and 0000000.0.peg.3460

16. succinate dehyrdogenase (SUCD4), EC 1.3.99.1
   Flavin adenine dinucleotide reduced + Ubiquinone-8 <=> Flavin adenine dinucleotide oxidized + Ubiquinol-8  (cytosol)
   Genes: (0000000.0.peg.4287 and 0000000.0.peg.4288) or (0000000.0.peg.751 and 0000000.0.peg.752 and 0000000.0.peg.753 and 0000000.0.peg.754)

17. NAD(P) transhydrogenase (THD2), EC 1.6.1.1
   2 proton [extracellular] + Nicotinamide adenine dinucleotide - reduced [cytosol] + Nicotinamide adenine dinucleotide phosphate [cytosol] => 2 proton [cytosol] + Nicotinamide adenine dinucleotide [cytosol] + Nicotinamide adenine dinucleotide phosphate - reduced [cytosol]
   Genes: (0000000.0.peg.1673 and 0000000.0.peg.1674) or 0000000.0.peg.4083

18. Dimethyl sulfoxide reductase (Menaquinol 8) (DMSOR1), EC 1.8.5.3
   Dimethyl sulfoxide + Menaquinol 8 => Dimethyl sulfide + Water + Menaquinone 8  (cytosol)
   Genes: 0000000.0.peg.924 and 0000000.0.peg.925 and 0000000.0.peg.926

19. glycerol-3-phosphate dehydrogenase (menaquinone-8) (G3PD6), EC 1.1.99.5
   Glycerol 3-phosphate + Menaquinone 8 => Dihydroxyacetone phosphate + Menaquinol 8  (cytosol)
   Genes: (0000000.0.peg.2330 and 0000000.0.peg.2331 and 0000000.0.peg.2332) or 0000000.0.peg.3521

20. Nitrate reductase (Menaquinol-8) (NO3R2), EC 1.7.99.4
   2 proton [cytosol] + Menaquinol 8 [cytosol] + Nitrate [cytosol] => Water [cytosol] + 2 proton [extracellular] + Menaquinone 8 [cytosol] + Nitrite [cytosol]
   Genes: (0000000.0.peg.1276 and 0000000.0.peg.1277 and 0000000.0.peg.1278 and 0000000.0.peg.1279) or (0000000.0.peg.1531 and 0000000.0.peg.1532 and 0000000.0.peg.1533 and 0000000.0.peg.1534) or 0000000.0.peg.2295 or 0000000.0.peg.3459

21. L-Lactate dehydrogenase (menaquinone) (L_LACD3), EC 1.1.2.3
   (S)-lactate + Menaquinone 8 => Menaquinol 8 + pyruvate  (cytosol)
   Genes: 0000000.0.peg.3724

22. Trimethylamine N-oxide reductase (menaquinol 8) (TMAOR1), EC 1.6.6.9
   proton + Menaquinol 8 + Trimethylamine N-oxide => Water + Menaquinone 8 + trimethylamine  (cytosol)
   Genes: 0000000.0.peg.924 and 0000000.0.peg.925 and 0000000.0.peg.926

23. NADH dehydrogenase (menaquinone-8 & 0 protons) (NADH10), EC 1.6.5.3
   proton + Menaquinone 8 + Nicotinamide adenine dinucleotide - reduced => Menaquinol 8 + Nicotinamide adenine dinucleotide  (cytosol)
   Genes: 0000000.0.peg.1153

24. Trimethylamine N-oxide reductase menaquinol 8 (extracellular) (TMAOR1e), EC 1.6.6.9
   proton [extracellular] + Menaquinol 8 [cytosol] + Trimethylamine N-oxide [extracellular] <=> Water [extracellular] + Menaquinone 8 [cytosol] + trimethylamine [extracellular]
   Genes: (0000000.0.peg.1032 and 0000000.0.peg.1033) or (0000000.0.peg.1952 and 0000000.0.peg.1953)

25. Trimethylamine N-oxide reductase demethylmenaquinol 8 (extracellular) (TMAOR2e), EC 1.6.6.9
   2-Demethylmenaquinol 8 [cytosol] + proton [extracellular] + Trimethylamine N-oxide [extracellular] <=> 2-Demethylmenaquinone 8 [cytosol] + Water [extracellular] + trimethylamine [extracellular]
   Genes: (0000000.0.peg.1032 and 0000000.0.peg.1033) or (0000000.0.peg.1952 and 0000000.0.peg.1953)

26. glycerol-3-phosphate dehydrogenase (demethylmenaquinone-8) (G3PD7), EC 1.1.99.5
   2-Demethylmenaquinone 8 + Glycerol 3-phosphate => 2-Demethylmenaquinol 8 + Dihydroxyacetone phosphate  (cytosol)
   Genes: (0000000.0.peg.2330 and 0000000.0.peg.2331 and 0000000.0.peg.2332) or 0000000.0.peg.3521

27. Dimethyl sulfoxide reductase (Demethylmenaquinol 8) (DMSOR2), EC 1.8.5.3
   2-Demethylmenaquinol 8 + Dimethyl sulfoxide => 2-Demethylmenaquinone 8 + Dimethyl sulfide + Water  (cytosol)
   Genes: 0000000.0.peg.924 and 0000000.0.peg.925 and 0000000.0.peg.926

28. Hydrogenase (Demethylmenaquinone-8: 2 protons) (HYD3), EC 1.12.99.6
   2-Demethylmenaquinone 8 + Hydrogen => 2-Demethylmenaquinol 8  (cytosol)
   Genes: (0000000.0.peg.1006 and 0000000.0.peg.1007) or (0000000.0.peg.3089 and 0000000.0.peg.3092)

29. Trimethylamine N-oxide reductase (demethylmenaquinol 8) (TMAOR2), EC 1.6.6.9
   2-Demethylmenaquinol 8 + proton + Trimethylamine N-oxide => 2-Demethylmenaquinone 8 + Water + trimethylamine  (cytosol)
   Genes: 0000000.0.peg.924 and 0000000.0.peg.925 and 0000000.0.peg.926

30. NADH dehydrogenase (demethylmenaquinone-8 & 0 protons) (NADH9), EC 1.6.5.3
   2-Demethylmenaquinone 8 + proton + Nicotinamide adenine dinucleotide - reduced => 2-Demethylmenaquinol 8 + Nicotinamide adenine dinucleotide  (cytosol)
   Genes: 0000000.0.peg.1153

31. fumarate reductase (FRD7), EC 1.3.99.1
   Fumarate + Ubiquinol-8 => Ubiquinone-8 + Succinate  (cytosol)

32. succinate dehydrogenase (irreversible) (SUCDi), EC 1.3.5.2
   Ubiquinone-8 + Succinate => Fumarate + Ubiquinol-8  (cytosol)
   Genes: (511145.12.peg.4285 and 511145.12.peg.4286 and 511145.12.peg.4287 and 511145.12.peg.4288) or (511145.12.peg.751 and 511145.12.peg.752 and 511145.12.peg.753 and 511145.12.peg.754)